modelPP_Insulin (edkerk/pcSecYeastSpecies): Reactions with no subsystem (part 51 of 115)
Organism: Komagataella phaffii GS115
18082 reactions and 849 genes.

10025. NTRLASE2_no_3_fwd_complex_formation
   PAS_chr3_0743_folding → NTRLASE2_no_3_fwd_complex  (cytoplasm)

10026. NTRLASE3_no_1_fwd_complex_formation
   PAS_chr2-1_0037_folding → NTRLASE3_no_1_fwd_complex  (cytoplasm)

10027. NTRLASE3_no_2_fwd_complex_formation
   PAS_chr2-2_0070_folding → NTRLASE3_no_2_fwd_complex  (cytoplasm)

10028. NTRLASE3_no_3_fwd_complex_formation
   PAS_chr3_0743_folding → NTRLASE3_no_3_fwd_complex  (cytoplasm)

10029. OHPBAT_no_1_fwd_complex_formation
   PAS_chr3_0566_folding → OHPBAT_no_1_fwd_complex  (cytoplasm)

10030. OHPBAT_no_1_rvs_complex_formation
   PAS_chr3_0566_folding → OHPBAT_no_1_rvs_complex  (cytoplasm)

10031. PDX5PO_no_1_fwd_complex_formation
   PAS_chr1-1_0448_folding → PDX5PO_no_1_fwd_complex  (cytoplasm)

10032. PDX5PO_no_1_rvs_complex_formation
   PAS_chr1-1_0448_folding → PDX5PO_no_1_rvs_complex  (cytoplasm)

10033. pepat_no_2_fwd_complex_formation
   PAS_chr1-1_0373_folding → pepat_no_2_fwd_complex  (cytoplasm)

10034. PFK_2_no_1_fwd_complex_formation
   PAS_chr1-4_0047_folding + PAS_chr2-1_0402_folding → PFK_2_no_1_fwd_complex  (cytoplasm)

10035. PFK_3_no_1_fwd_complex_formation
   PAS_chr1-4_0047_folding + PAS_chr2-1_0402_folding → PFK_3_no_1_fwd_complex  (cytoplasm)

10036. PMI12346PH_no_1_fwd_complex_formation
   PAS_chr3_0281_folding → PMI12346PH_no_1_fwd_complex  (cytoplasm)

10037. PMI1346PH_no_1_fwd_complex_formation
   PAS_chr3_0281_folding → PMI1346PH_no_1_fwd_complex  (cytoplasm)

10038. PPNCL2_no_1_fwd_complex_formation
   PAS_chr2-2_0204_folding → PPNCL2_no_1_fwd_complex  (cytoplasm)

10039. PYAM5PO_no_1_fwd_complex_formation
   PAS_chr1-1_0448_folding → PYAM5PO_no_1_fwd_complex  (cytoplasm)

10040. PYDXNO_no_1_fwd_complex_formation
   PAS_chr1-1_0448_folding → PYDXNO_no_1_fwd_complex  (cytoplasm)

10041. PYDXO_no_1_fwd_complex_formation
   PAS_chr1-1_0448_folding → PYDXO_no_1_fwd_complex  (cytoplasm)

10042. RBFKm_no_1_fwd_complex_formation
   PAS_chr4_0996_folding → RBFKm_no_1_fwd_complex  (cytoplasm)

10043. RNMK_no_1_fwd_complex_formation
   PAS_chr2-2_0359_folding → RNMK_no_1_fwd_complex  (cytoplasm)

10044. SLFAT_no_1_fwd_complex_formation
   PAS_chr1-1_0323_folding → SLFAT_no_1_fwd_complex  (cytoplasm)

10045. SLFAT_no_1_rvs_complex_formation
   PAS_chr1-1_0323_folding → SLFAT_no_1_rvs_complex  (cytoplasm)

10046. THRA2i_no_1_fwd_complex_formation
   PAS_chr4_0112_folding → THRA2i_no_1_fwd_complex  (cytoplasm)

10047. TMDPPK_no_1_fwd_complex_formation
   PAS_chr3_0052_folding → TMDPPK_no_1_fwd_complex  (cytoplasm)

10048. TRDRm_no_1_fwd_complex_formation
   PAS_chr2-2_0480_folding → TRDRm_no_1_fwd_complex  (cytoplasm)

10049. TRPTA_no_1_fwd_complex_formation
   PAS_chr1-4_0608_folding → TRPTA_no_1_fwd_complex  (cytoplasm)

10050. TRPTA_no_1_rvs_complex_formation
   PAS_chr1-4_0608_folding → TRPTA_no_1_rvs_complex  (cytoplasm)

10051. TRPTA_no_2_fwd_complex_formation
   PAS_chr4_0147_folding → TRPTA_no_2_fwd_complex  (cytoplasm)

10052. TRPTA_no_2_rvs_complex_formation
   PAS_chr4_0147_folding → TRPTA_no_2_rvs_complex  (cytoplasm)

10053. UMPKn_no_1_fwd_complex_formation
   PAS_chr2-1_0543_folding → UMPKn_no_1_fwd_complex  (cytoplasm)

10054. UMPKn_no_1_rvs_complex_formation
   PAS_chr2-1_0543_folding → UMPKn_no_1_rvs_complex  (cytoplasm)

10055. URIDK2rn_no_1_fwd_complex_formation
   PAS_chr2-1_0543_folding → URIDK2rn_no_1_fwd_complex  (cytoplasm)

10056. URIDK2rn_no_1_rvs_complex_formation
   PAS_chr2-1_0543_folding → URIDK2rn_no_1_rvs_complex  (cytoplasm)

10057. XPPT_no_1_fwd_complex_formation
   PAS_chr2-1_0681_folding → XPPT_no_1_fwd_complex  (cytoplasm)

10058. XYLR_no_1_fwd_complex_formation
   PAS_chr2-1_0573_folding → XYLR_no_1_fwd_complex  (cytoplasm)

10059. XYLR_no_2_fwd_complex_formation
   PAS_chr3_0744_folding → XYLR_no_2_fwd_complex  (cytoplasm)

10060. YUMPS_no_3_fwd_complex_formation
   PAS_chr2-1_0067_folding → YUMPS_no_3_fwd_complex  (cytoplasm)

10061. YUMPS_no_3_rvs_complex_formation
   PAS_chr2-1_0067_folding → YUMPS_no_3_rvs_complex  (cytoplasm)

10062. ACOAHim_no_1_fwd_complex_formation
   PAS_chr3_0253_folding → ACOAHim_no_1_fwd_complex  (cytoplasm)

10063. NADS1n_no_1_fwd_complex_formation
   PAS_chr4_0233_folding → NADS1n_no_1_fwd_complex  (cytoplasm)

10064. TYRTAip_no_1_fwd_complex_formation
   PAS_chr4_0974_folding → TYRTAip_no_1_fwd_complex  (cytoplasm)

10065. GLYCDy_no_1_fwd_complex_formation
   PAS_chr1-1_0360_folding → GLYCDy_no_1_fwd_complex  (cytoplasm)

10066. BTDD_RR_no_1_fwd_complex_formation
   PAS_chr1-1_0490_folding → BTDD_RR_no_1_fwd_complex  (cytoplasm)

10067. BTDD_RR_no_1_rvs_complex_formation
   PAS_chr1-1_0490_folding → BTDD_RR_no_1_rvs_complex  (cytoplasm)

10068. G6PI3_no_1_fwd_complex_formation
   PAS_chr3_0456_folding → G6PI3_no_1_fwd_complex  (cytoplasm)

10069. G6PI3_no_1_rvs_complex_formation
   PAS_chr3_0456_folding → G6PI3_no_1_rvs_complex  (cytoplasm)

10070. ACON3MT_no_1_fwd_complex_formation
   PAS_chr3_0330_folding → ACON3MT_no_1_fwd_complex  (cytoplasm)

10071. PI3P5K_PP_no_1_fwd_complex_formation
   PAS_chr2-2_0402_folding → PI3P5K_PP_no_1_fwd_complex  (cytoplasm)

10072. ACALDCD_no_1_fwd_complex_formation
   PAS_chr3_0188_folding → ACALDCD_no_1_fwd_complex  (cytoplasm)

10073. 3IPM3MT_no_1_fwd_complex_formation
   PAS_chr3_0330_folding → 3IPM3MT_no_1_fwd_complex  (cytoplasm)

10074. 3MOBDC_no_1_fwd_complex_formation
   PAS_chr3_0188_folding → 3MOBDC_no_1_fwd_complex  (cytoplasm)

10075. 4MOPDC_no_1_fwd_complex_formation
   PAS_chr3_0188_folding → 4MOPDC_no_1_fwd_complex  (cytoplasm)

10076. 4MOPDC_no_2_fwd_complex_formation
   PAS_chr3_0095_folding → 4MOPDC_no_2_fwd_complex  (cytoplasm)

10077. ACHLE1_no_1_fwd_complex_formation
   PAS_chr4_0922_folding → ACHLE1_no_1_fwd_complex  (cytoplasm)

10078. ACHLE2_no_1_fwd_complex_formation
   PAS_chr4_0922_folding → ACHLE2_no_1_fwd_complex  (cytoplasm)

10079. ACHLE3_no_1_fwd_complex_formation
   PAS_chr4_0922_folding → ACHLE3_no_1_fwd_complex  (cytoplasm)

10080. ALCD22xi_no_1_fwd_complex_formation
   PAS_chr2-1_0472_folding → ALCD22xi_no_1_fwd_complex  (cytoplasm)

10081. ALCD22xi_no_2_fwd_complex_formation
   PAS_chr3_1028_folding → ALCD22xi_no_2_fwd_complex  (cytoplasm)

10082. ALCD22xim_no_1_fwd_complex_formation
   PAS_chr2-1_0472_folding → ALCD22xim_no_1_fwd_complex  (cytoplasm)

10083. ALCD22yi_no_1_fwd_complex_formation
   PAS_chr1-1_0360_folding → ALCD22yi_no_1_fwd_complex  (cytoplasm)

10084. ALCD22yi_no_2_fwd_complex_formation
   PAS_chr4_0576_folding → ALCD22yi_no_2_fwd_complex  (cytoplasm)

10085. ALCD23xi_no_1_fwd_complex_formation
   PAS_chr2-1_0472_folding → ALCD23xi_no_1_fwd_complex  (cytoplasm)

10086. ALCD23xi_no_2_fwd_complex_formation
   PAS_chr3_1028_folding → ALCD23xi_no_2_fwd_complex  (cytoplasm)

10087. ALCD23xim_no_1_fwd_complex_formation
   PAS_chr2-1_0472_folding → ALCD23xim_no_1_fwd_complex  (cytoplasm)

10088. ALCD23yi_no_1_fwd_complex_formation
   PAS_chr4_0576_folding → ALCD23yi_no_1_fwd_complex  (cytoplasm)

10089. ALCD24xi_no_1_fwd_complex_formation
   PAS_chr2-1_0472_folding → ALCD24xi_no_1_fwd_complex  (cytoplasm)

10090. ALCD24xi_no_2_fwd_complex_formation
   PAS_chr3_1028_folding → ALCD24xi_no_2_fwd_complex  (cytoplasm)

10091. ALCD24xim_no_1_fwd_complex_formation
   PAS_chr2-1_0472_folding → ALCD24xim_no_1_fwd_complex  (cytoplasm)

10092. ALCD24yi_no_1_fwd_complex_formation
   PAS_chr4_0576_folding → ALCD24yi_no_1_fwd_complex  (cytoplasm)

10093. ALCD25xi_no_1_fwd_complex_formation
   PAS_chr2-1_0472_folding → ALCD25xi_no_1_fwd_complex  (cytoplasm)

10094. ALCD25xi_no_2_fwd_complex_formation
   PAS_chr3_1028_folding → ALCD25xi_no_2_fwd_complex  (cytoplasm)

10095. ALCD25xim_no_1_fwd_complex_formation
   PAS_chr2-1_0472_folding → ALCD25xim_no_1_fwd_complex  (cytoplasm)

10096. ALCD25yi_no_1_fwd_complex_formation
   PAS_chr4_0576_folding → ALCD25yi_no_1_fwd_complex  (cytoplasm)

10097. ALCD26xi_no_1_fwd_complex_formation
   PAS_chr2-1_0472_folding → ALCD26xi_no_1_fwd_complex  (cytoplasm)

10098. ALCD26xi_no_2_fwd_complex_formation
   PAS_chr3_1028_folding → ALCD26xi_no_2_fwd_complex  (cytoplasm)

10099. ALCD26xim_no_1_fwd_complex_formation
   PAS_chr2-1_0472_folding → ALCD26xim_no_1_fwd_complex  (cytoplasm)

10100. MI13456PKn_no_1_fwd_complex_formation
   PAS_chr3_0630_folding → MI13456PKn_no_1_fwd_complex  (cytoplasm)

10101. PI35BP5P_PP_no_2_fwd_complex_formation
   PAS_chr2-1_0178_folding → PI35BP5P_PP_no_2_fwd_complex  (cytoplasm)

10102. PIN4Kn_PP_no_1_fwd_complex_formation
   PAS_chr1-4_0380_folding → PIN4Kn_PP_no_1_fwd_complex  (cytoplasm)

10103. PMI12346PS_no_1_fwd_complex_formation
   PAS_chr1-4_0293_folding → PMI12346PS_no_1_fwd_complex  (cytoplasm)

10104. PMI1346PS_no_1_fwd_complex_formation
   PAS_chr1-4_0293_folding → PMI1346PS_no_1_fwd_complex  (cytoplasm)

10105. PYRDC2_no_1_fwd_complex_formation
   PAS_chr3_0188_folding → PYRDC2_no_1_fwd_complex  (cytoplasm)

10106. THZPSN1_PP_no_1_fwd_complex_formation
   PAS_chr3_0648_folding → THZPSN1_PP_no_1_fwd_complex  (cytoplasm)

10107. THZPSN2_PP_no_1_fwd_complex_formation
   PAS_chr3_0648_folding → THZPSN2_PP_no_1_fwd_complex  (cytoplasm)

10108. 2DOXG6PP_no_1_fwd_complex_formation
   PAS_chr2-1_0016_folding → 2DOXG6PP_no_1_fwd_complex  (cytoplasm)

10109. THIORDXp_no_2_fwd_complex_formation
   PAS_chr1-4_0659_folding → THIORDXp_no_2_fwd_complex  (cytoplasm)

10110. THIORDXp_no_2_rvs_complex_formation
   PAS_chr1-4_0659_folding → THIORDXp_no_2_rvs_complex  (cytoplasm)

10111. 3SALACBOXL_no_1_fwd_complex_formation
   PAS_chr3_0965_folding → 3SALACBOXL_no_1_fwd_complex  (cytoplasm)

10112. 3SALACBOXL_no_2_fwd_complex_formation
   PAS_chr2-1_0343_folding → 3SALACBOXL_no_2_fwd_complex  (cytoplasm)

10113. 3SALATAi_no_2_fwd_complex_formation
   PAS_chr4_0974_folding → 3SALATAi_no_2_fwd_complex  (cytoplasm)

10114. AASAD3_no_1_fwd_complex_formation
   PAS_chr1-4_0153_folding → AASAD3_no_1_fwd_complex  (cytoplasm)

10115. ACACT2rx_no_1_fwd_complex_formation
   PAS_chr2-2_0267_folding → ACACT2rx_no_1_fwd_complex  (cytoplasm)

10116. ACACT3rx_no_2_fwd_complex_formation
   PAS_chr1-3_0016_folding → ACACT3rx_no_2_fwd_complex  (cytoplasm)

10117. ACOAH_no_1_fwd_complex_formation
   PAS_chr3_0253_folding → ACOAH_no_1_fwd_complex  (cytoplasm)

10118. AHSERL2_no_1_fwd_complex_formation
   PAS_chr4_0330_folding → AHSERL2_no_1_fwd_complex  (cytoplasm)

10119. ALDD2x_no_1_fwd_complex_formation
   PAS_chr2-1_0453_folding → ALDD2x_no_1_fwd_complex  (cytoplasm)

10120. ALKP_no_1_fwd_complex_formation
   PAS_chr2-2_0034_folding → ALKP_no_1_fwd_complex  (cytoplasm)

10121. AMPTASECG_no_1_fwd_complex_formation
   PAS_chr3_0388_folding → AMPTASECG_no_1_fwd_complex  (cytoplasm)

10122. AMPTASECG_no_2_fwd_complex_formation
   PAS_chr2-1_0667_folding → AMPTASECG_no_2_fwd_complex  (cytoplasm)

10123. AMPTASECG_no_3_fwd_complex_formation
   PAS_chr2-2_0159_folding → AMPTASECG_no_3_fwd_complex  (cytoplasm)

10124. AMPTASECG_no_6_fwd_complex_formation
   PAS_chr2-1_0652_folding → AMPTASECG_no_6_fwd_complex  (cytoplasm)

10125. APAT2r_no_1_fwd_complex_formation
   PAS_chr2-1_0107_folding → APAT2r_no_1_fwd_complex  (cytoplasm)

10126. APAT2r_no_2_fwd_complex_formation
   PAS_chr4_0677_folding → APAT2r_no_2_fwd_complex  (cytoplasm)

10127. APRAUR_no_1_fwd_complex_formation
   PAS_chr3_0156_folding → APRAUR_no_1_fwd_complex  (cytoplasm)

10128. ASPO1_no_1_fwd_complex_formation
   PAS_chr3_0406_folding → ASPO1_no_1_fwd_complex  (cytoplasm)

10129. ASPO6_no_1_fwd_complex_formation
   PAS_chr3_0406_folding → ASPO6_no_1_fwd_complex  (cytoplasm)

10130. BPNT2_no_1_fwd_complex_formation
   PAS_chr2-1_0547_folding → BPNT2_no_1_fwd_complex  (cytoplasm)

10131. CYSO_no_1_fwd_complex_formation
   PAS_chr2-2_0322_folding → CYSO_no_1_fwd_complex  (cytoplasm)

10132. CYTDK1_no_1_fwd_complex_formation
   PAS_chr2-1_0770_folding → CYTDK1_no_1_fwd_complex  (cytoplasm)

10133. DALAOX_no_1_fwd_complex_formation
   PAS_chr3_0406_folding → DALAOX_no_1_fwd_complex  (cytoplasm)

10134. DHPPDA2_no_1_fwd_complex_formation
   PAS_chr1-3_0239_folding → DHPPDA2_no_1_fwd_complex  (cytoplasm)

10135. DHPS_no_1_fwd_complex_formation
   PAS_chr2-2_0302_folding → DHPS_no_1_fwd_complex  (cytoplasm)

10136. ECOAH1x_no_2_fwd_complex_formation
   PAS_chr4_0338_folding → ECOAH1x_no_2_fwd_complex  (cytoplasm)

10137. ECOAH2p_no_2_fwd_complex_formation
   PAS_chr4_0338_folding → ECOAH2p_no_2_fwd_complex  (cytoplasm)

10138. ECOAH3x_no_2_fwd_complex_formation
   PAS_chr4_0338_folding → ECOAH3x_no_2_fwd_complex  (cytoplasm)

10139. FACOAL180_no_1_fwd_complex_formation
   PAS_chr2-1_0785_folding → FACOAL180_no_1_fwd_complex  (cytoplasm)

10140. FACOAL180_no_2_fwd_complex_formation
   PAS_chr4_0352_folding → FACOAL180_no_2_fwd_complex  (cytoplasm)

10141. FACOAL183_no_1_fwd_complex_formation
   PAS_chr2-1_0785_folding → FACOAL183_no_1_fwd_complex  (cytoplasm)

10142. FACOAL183_no_2_fwd_complex_formation
   PAS_chr4_0352_folding → FACOAL183_no_2_fwd_complex  (cytoplasm)

10143. FALDH2_no_1_fwd_complex_formation
   PAS_chr3_1028_folding → FALDH2_no_1_fwd_complex  (cytoplasm)

10144. FALGTHLs_no_1_fwd_complex_formation
   PAS_chr2-1_0313_folding → FALGTHLs_no_1_fwd_complex  (cytoplasm)

10145. FOLD3_no_1_fwd_complex_formation
   PAS_chr2-2_0302_folding → FOLD3_no_1_fwd_complex  (cytoplasm)

10146. GLUSy_no_1_fwd_complex_formation
   PAS_chr3_1024_folding → GLUSy_no_1_fwd_complex  (cytoplasm)

10147. GLYTRSm_no_1_fwd_complex_formation
   PAS_chr3_0376_folding → GLYTRSm_no_1_fwd_complex  (cytoplasm)

10148. GNK_no_1_fwd_complex_formation
   PAS_chr1-4_0669_folding → GNK_no_1_fwd_complex  (cytoplasm)

10149. GUACYC_no_1_fwd_complex_formation
   PAS_chr4_0356_folding → GUACYC_no_1_fwd_complex  (cytoplasm)

10150. HACD1x_no_2_fwd_complex_formation
   PAS_chr4_0988_folding → HACD1x_no_2_fwd_complex  (cytoplasm)

10151. HACD2x_no_2_fwd_complex_formation
   PAS_chr4_0988_folding → HACD2x_no_2_fwd_complex  (cytoplasm)

10152. HACD3x_no_2_fwd_complex_formation
   PAS_chr4_0988_folding → HACD3x_no_2_fwd_complex  (cytoplasm)

10153. HACDp20_no_2_fwd_complex_formation
   PAS_chr4_0988_folding → HACDp20_no_2_fwd_complex  (cytoplasm)

10154. HACDp22_no_2_fwd_complex_formation
   PAS_chr4_0988_folding → HACDp22_no_2_fwd_complex  (cytoplasm)

10155. HACDp24_no_2_fwd_complex_formation
   PAS_chr4_0988_folding → HACDp24_no_2_fwd_complex  (cytoplasm)

10156. HXAND_no_1_fwd_complex_formation
   PAS_chr2-2_0112_folding → HXAND_no_1_fwd_complex  (cytoplasm)

10157. LFORKYNHYD_no_1_fwd_complex_formation
   PAS_chr3_1194_folding → LFORKYNHYD_no_1_fwd_complex  (cytoplasm)

10158. LTA4H_no_1_fwd_complex_formation
   PAS_chr2-1_0487_folding → LTA4H_no_1_fwd_complex  (cytoplasm)

10159. MAN1PT2_no_1_fwd_complex_formation
   PAS_chr2-1_0093_folding → MAN1PT2_no_1_fwd_complex  (cytoplasm)

10160. MAN1PT2_no_1_rvs_complex_formation
   PAS_chr2-1_0093_folding → MAN1PT2_no_1_rvs_complex  (cytoplasm)

10161. MAN1PT2_no_2_fwd_complex_formation
   PAS_chr3_0870_folding → MAN1PT2_no_2_fwd_complex  (cytoplasm)

10162. MAN1PT2_no_2_rvs_complex_formation
   PAS_chr3_0870_folding → MAN1PT2_no_2_rvs_complex  (cytoplasm)

10163. MCITD_no_1_fwd_complex_formation
   PAS_chr3_0510_folding → MCITD_no_1_fwd_complex  (cytoplasm)

10164. MI13PP_no_1_fwd_complex_formation
   PAS_chr3_0354_folding → MI13PP_no_1_fwd_complex  (cytoplasm)

10165. MI145P6Kc_no_1_fwd_complex_formation
   PAS_chr1-4_0293_folding → MI145P6Kc_no_1_fwd_complex  (cytoplasm)

10166. MI145PP_no_1_fwd_complex_formation
   PAS_chr2-1_0178_folding → MI145PP_no_1_fwd_complex  (cytoplasm)

10167. MI145PP_no_2_fwd_complex_formation
   PAS_chr2-1_0178_folding → MI145PP_no_2_fwd_complex  (cytoplasm)

10168. MI145PP_no_3_fwd_complex_formation
   PAS_chr2-1_0424_folding → MI145PP_no_3_fwd_complex  (cytoplasm)

10169. MI145PP_no_4_fwd_complex_formation
   PAS_chr3_0281_folding → MI145PP_no_4_fwd_complex  (cytoplasm)

10170. MI14PP_no_1_fwd_complex_formation
   PAS_chr2-1_0178_folding → MI14PP_no_1_fwd_complex  (cytoplasm)

10171. MI14PP_no_1_rvs_complex_formation
   PAS_chr2-1_0178_folding → MI14PP_no_1_rvs_complex  (cytoplasm)

10172. MI14PP_no_2_fwd_complex_formation
   PAS_chr2-1_0178_folding → MI14PP_no_2_fwd_complex  (cytoplasm)

10173. MI14PP_no_2_rvs_complex_formation
   PAS_chr2-1_0178_folding → MI14PP_no_2_rvs_complex  (cytoplasm)

10174. MI14PP_no_3_fwd_complex_formation
   PAS_chr2-1_0424_folding → MI14PP_no_3_fwd_complex  (cytoplasm)

10175. MI14PP_no_3_rvs_complex_formation
   PAS_chr2-1_0424_folding → MI14PP_no_3_rvs_complex  (cytoplasm)

10176. MI14PP_no_4_fwd_complex_formation
   PAS_chr3_0281_folding → MI14PP_no_4_fwd_complex  (cytoplasm)

10177. MI14PP_no_4_rvs_complex_formation
   PAS_chr3_0281_folding → MI14PP_no_4_rvs_complex  (cytoplasm)

10178. MI3PP_no_1_fwd_complex_formation
   PAS_chr4_0730_folding → MI3PP_no_1_fwd_complex  (cytoplasm)

10179. MI4PP_no_1_fwd_complex_formation
   PAS_chr2-1_0178_folding → MI4PP_no_1_fwd_complex  (cytoplasm)

10180. MI4PP_no_1_rvs_complex_formation
   PAS_chr2-1_0178_folding → MI4PP_no_1_rvs_complex  (cytoplasm)

10181. MI4PP_no_2_fwd_complex_formation
   PAS_chr2-1_0178_folding → MI4PP_no_2_fwd_complex  (cytoplasm)

10182. MI4PP_no_2_rvs_complex_formation
   PAS_chr2-1_0178_folding → MI4PP_no_2_rvs_complex  (cytoplasm)

10183. MI4PP_no_3_fwd_complex_formation
   PAS_chr2-1_0424_folding → MI4PP_no_3_fwd_complex  (cytoplasm)

10184. MI4PP_no_3_rvs_complex_formation
   PAS_chr2-1_0424_folding → MI4PP_no_3_rvs_complex  (cytoplasm)

10185. MMTSAO_no_1_fwd_complex_formation
   PAS_chr4_0470_folding → MMTSAO_no_1_fwd_complex  (cytoplasm)

10186. NICRNS_no_1_fwd_complex_formation
   PAS_chr4_0912_folding → NICRNS_no_1_fwd_complex  (cytoplasm)

10187. NODOx_no_1_fwd_complex_formation
   PAS_chr1-4_0188_folding → NODOx_no_1_fwd_complex  (cytoplasm)

10188. NODOx_no_1_rvs_complex_formation
   PAS_chr1-4_0188_folding → NODOx_no_1_rvs_complex  (cytoplasm)

10189. NTP1_no_1_fwd_complex_formation
   PAS_chr3_0342_folding → NTP1_no_1_fwd_complex  (cytoplasm)

10190. NTP1_no_2_fwd_complex_formation
   PAS_chr1-3_0195_folding → NTP1_no_2_fwd_complex  (cytoplasm)

10191. NTP1_no_8_fwd_complex_formation
   PAS_chr1-1_0299_folding → NTP1_no_8_fwd_complex  (cytoplasm)

10192. NTP1_no_11_fwd_complex_formation
   PAS_chr1-4_0519_folding → NTP1_no_11_fwd_complex  (cytoplasm)

10193. NTP1_no_12_fwd_complex_formation
   PAS_chr2-1_0011_folding → NTP1_no_12_fwd_complex  (cytoplasm)

10194. NTP1_no_16_fwd_complex_formation
   PAS_chr2-1_0710_folding → NTP1_no_16_fwd_complex  (cytoplasm)

10195. NTP1_no_18_fwd_complex_formation
   PAS_chr3_0342_folding → NTP1_no_18_fwd_complex  (cytoplasm)

10196. NTP1_no_19_fwd_complex_formation
   PAS_chr3_0731_folding → NTP1_no_19_fwd_complex  (cytoplasm)

10197. NTP1_no_20_fwd_complex_formation
   PAS_chr3_0881_folding → NTP1_no_20_fwd_complex  (cytoplasm)

10198. NTP1_no_21_fwd_complex_formation
   PAS_chr3_0918_folding → NTP1_no_21_fwd_complex  (cytoplasm)

10199. NTP1_no_22_fwd_complex_formation
   PAS_chr3_1006_folding → NTP1_no_22_fwd_complex  (cytoplasm)

10200. NTP1_no_23_fwd_complex_formation
   PAS_chr3_1091_folding → NTP1_no_23_fwd_complex  (cytoplasm)

10201. NTP1_no_24_fwd_complex_formation
   PAS_chr4_0736_folding + PAS_chr4_0731_folding + PAS_chr4_0226_folding + PAS_chr4_0300_folding + PAS_chr4_0387_folding → NTP1_no_24_fwd_complex  (cytoplasm)

10202. NTP1er_no_2_fwd_complex_formation
   PAS_chr3_0230_folding → NTP1er_no_2_fwd_complex  (cytoplasm)

10203. NTP3v_no_1_fwd_complex_formation
   PAS_chr1-4_0644_folding → NTP3v_no_1_fwd_complex  (cytoplasm)

10204. NTPP1_no_1_fwd_complex_formation
   PAS_chr3_1255_folding → NTPP1_no_1_fwd_complex  (cytoplasm)

10205. OPAHir_no_1_fwd_complex_formation
   PAS_chr2-2_0423_folding → OPAHir_no_1_fwd_complex  (cytoplasm)

10206. PIPLC_no_1_fwd_complex_formation
   PAS_chr4_0907_folding → PIPLC_no_1_fwd_complex  (cytoplasm)

10207. PPNCL3_no_1_fwd_complex_formation
   PAS_chr2-2_0204_folding → PPNCL3_no_1_fwd_complex  (cytoplasm)

10208. SBTPD_no_1_fwd_complex_formation
   PAS_chr1-1_0490_folding → SBTPD_no_1_fwd_complex  (cytoplasm)

10209. SBTPD_no_1_rvs_complex_formation
   PAS_chr1-1_0490_folding → SBTPD_no_1_rvs_complex  (cytoplasm)

10210. SPODM_no_1_fwd_complex_formation
   PAS_chr4_0786_folding → SPODM_no_1_fwd_complex  (cytoplasm)

10211. TRPS2_no_1_fwd_complex_formation
   PAS_chr3_0634_folding → TRPS2_no_1_fwd_complex  (cytoplasm)

10212. TRPS2_no_2_fwd_complex_formation
   PAS_chr2-1_0679_folding → TRPS2_no_2_fwd_complex  (cytoplasm)

10213. TRPS3r_no_1_fwd_complex_formation
   PAS_chr3_0634_folding → TRPS3r_no_1_fwd_complex  (cytoplasm)

10214. TRPS3r_no_1_rvs_complex_formation
   PAS_chr3_0634_folding → TRPS3r_no_1_rvs_complex  (cytoplasm)

10215. TRPS3r_no_2_fwd_complex_formation
   PAS_chr2-1_0679_folding → TRPS3r_no_2_fwd_complex  (cytoplasm)

10216. TRPS3r_no_2_rvs_complex_formation
   PAS_chr2-1_0679_folding → TRPS3r_no_2_rvs_complex  (cytoplasm)

10217. VPAMT_no_1_fwd_complex_formation
   PAS_chr1-4_0579_folding → VPAMT_no_1_fwd_complex  (cytoplasm)

10218. VPAMT_no_1_rvs_complex_formation
   PAS_chr1-4_0579_folding → VPAMT_no_1_rvs_complex  (cytoplasm)

10219. XAND_no_1_fwd_complex_formation
   PAS_chr2-2_0112_folding → XAND_no_1_fwd_complex  (cytoplasm)

10220. XAO2_no_1_fwd_complex_formation
   PAS_chr2-2_0112_folding → XAO2_no_1_fwd_complex  (cytoplasm)

10221. ABTDG_no_1_fwd_complex_formation
   PAS_chr2-1_0775_folding → ABTDG_no_1_fwd_complex  (cytoplasm)

10222. GLNFRDOX_no_1_fwd_complex_formation
   PAS_chr3_1024_folding → GLNFRDOX_no_1_fwd_complex  (cytoplasm)

10223. ICLx_no_1_fwd_complex_formation
   PAS_chr1-4_0338_folding → ICLx_no_1_fwd_complex  (cytoplasm)

10224. CYSTH2SS_no_1_fwd_complex_formation
   PAS_chr2-2_0137_folding → CYSTH2SS_no_1_fwd_complex  (cytoplasm)

10225. FOLR_no_1_fwd_complex_formation
   PAS_chr1-4_0697_folding → FOLR_no_1_fwd_complex  (cytoplasm)

10226. E3MMALOR_no_1_fwd_complex_formation
   PAS_chr3_0039_folding → E3MMALOR_no_1_fwd_complex  (cytoplasm)

10227. HISTD_no_1_fwd_complex_formation
   PAS_chr1-4_0160_folding → HISTD_no_1_fwd_complex  (cytoplasm)

10228. PCH_no_1_fwd_complex_formation
   PAS_chr4_0700_folding → PCH_no_1_fwd_complex  (cytoplasm)

10229. PGH_no_1_fwd_complex_formation
   PAS_chr4_0700_folding → PGH_no_1_fwd_complex  (cytoplasm)

10230. PETH_no_1_fwd_complex_formation
   PAS_chr3_0646_folding → PETH_no_1_fwd_complex  (cytoplasm)

10231. PEH_no_1_fwd_complex_formation
   PAS_chr4_0700_folding → PEH_no_1_fwd_complex  (cytoplasm)

10232. FOLR2m_no_1_fwd_complex_formation
   PAS_chr1-4_0697_folding → FOLR2m_no_1_fwd_complex  (cytoplasm)

10233. FOLR2m_no_1_rvs_complex_formation
   PAS_chr1-4_0697_folding → FOLR2m_no_1_rvs_complex  (cytoplasm)

10234. NARGNHOX_no_1_fwd_complex_formation
   PAS_chr3_0366_folding → NARGNHOX_no_1_fwd_complex  (cytoplasm)

10235. ECOAH9p_no_1_fwd_complex_formation
   PAS_chr4_0338_folding → ECOAH9p_no_1_fwd_complex  (cytoplasm)

10236. ECOAH10p_no_1_fwd_complex_formation
   PAS_chr4_0338_folding → ECOAH10p_no_1_fwd_complex  (cytoplasm)

10237. ECOAH12p_no_1_fwd_complex_formation
   PAS_chr4_0338_folding → ECOAH12p_no_1_fwd_complex  (cytoplasm)

10238. SBTK6_no_1_fwd_complex_formation
   PAS_chr3_1192_folding → SBTK6_no_1_fwd_complex  (cytoplasm)

10239. SBTK6_no_2_fwd_complex_formation
   PAS_chr4_0624_folding → SBTK6_no_2_fwd_complex  (cytoplasm)

10240. SBTK6_no_3_fwd_complex_formation
   PAS_chr1-4_0447_folding → SBTK6_no_3_fwd_complex  (cytoplasm)

10241. SBTK6_no_4_fwd_complex_formation
   PAS_chr1-4_0561_folding → SBTK6_no_4_fwd_complex  (cytoplasm)

10242. HISTD1_no_1_fwd_complex_formation
   PAS_chr1-4_0160_folding → HISTD1_no_1_fwd_complex  (cytoplasm)

10243. RNAUUM_no_1_fwd_complex_formation
   PAS_chr2-1_0777_folding → RNAUUM_no_1_fwd_complex  (cytoplasm)

10244. RNAUUM_no_1_rvs_complex_formation
   PAS_chr2-1_0777_folding → RNAUUM_no_1_rvs_complex  (cytoplasm)

10245. TRNAPSURI_no_3_fwd_complex_formation
   PAS_chr2-1_0067_folding → TRNAPSURI_no_3_fwd_complex  (cytoplasm)

10246. TRNAPSURI_no_3_rvs_complex_formation
   PAS_chr2-1_0067_folding → TRNAPSURI_no_3_rvs_complex  (cytoplasm)

10247. TRNAPSURIm_no_1_fwd_complex_formation
   PAS_chr2-1_0777_folding → TRNAPSURIm_no_1_fwd_complex  (cytoplasm)

10248. TRNAPSURIm_no_1_rvs_complex_formation
   PAS_chr2-1_0777_folding → TRNAPSURIm_no_1_rvs_complex  (cytoplasm)

10249. 4NPHPP_no_1_fwd_complex_formation
   PAS_chr2-2_0034_folding → 4NPHPP_no_1_fwd_complex  (cytoplasm)

10250. ARDENDR_no_1_fwd_complex_formation
   PAS_chr3_0014_folding → ARDENDR_no_1_fwd_complex  (cytoplasm)

10251. ARDENDR_no_2_fwd_complex_formation
   PAS_chr3_0446_folding → ARDENDR_no_2_fwd_complex  (cytoplasm)

10252. ARDENDR_no_3_fwd_complex_formation
   PAS_chr3_0447_folding → ARDENDR_no_3_fwd_complex  (cytoplasm)

10253. ARDENDR_no_4_fwd_complex_formation
   PAS_chr3_0448_folding → ARDENDR_no_4_fwd_complex  (cytoplasm)

10254. ARDENDR_no_5_fwd_complex_formation
   PAS_chr3_0449_folding → ARDENDR_no_5_fwd_complex  (cytoplasm)

10255. ARDENDR_no_6_fwd_complex_formation
   PAS_chr4_0336_folding → ARDENDR_no_6_fwd_complex  (cytoplasm)

10256. ARGTRNATR_no_1_fwd_complex_formation
   PAS_chr4_0401_folding → ARGTRNATR_no_1_fwd_complex  (cytoplasm)

10257. 4HTHBDH_no_1_fwd_complex_formation
   PAS_chr1-4_0110_folding → 4HTHBDH_no_1_fwd_complex  (cytoplasm)

10258. 4HTHBDH_no_1_rvs_complex_formation
   PAS_chr1-4_0110_folding → 4HTHBDH_no_1_rvs_complex  (cytoplasm)

10259. UPPDC2_no_1_fwd_complex_formation
   PAS_chr3_0954_folding → UPPDC2_no_1_fwd_complex  (cytoplasm)

10260. BTNAPOCL_no_1_fwd_complex_formation
   PAS_chr3_0569_folding → BTNAPOCL_no_1_fwd_complex  (cytoplasm)

10261. DHDPP_no_1_fwd_complex_formation
   PAS_chr4_0818_folding → DHDPP_no_1_fwd_complex  (cytoplasm)

10262. DHDPP_no_2_fwd_complex_formation
   PAS_chr1-1_0424_folding → DHDPP_no_2_fwd_complex  (cytoplasm)

10263. 5HIURATEH_no_1_fwd_complex_formation
   PAS_chr1-4_0329_folding → 5HIURATEH_no_1_fwd_complex  (cytoplasm)

10264. MI3PS_no_1_fwd_complex_formation
   PAS_chr2-2_0113_folding → MI3PS_no_1_fwd_complex  (cytoplasm)

10265. DKMPPDb_no_1_fwd_complex_formation
   PAS_chr2-1_0422_folding → DKMPPDb_no_1_fwd_complex  (cytoplasm)

10266. DKMPPDa_no_1_fwd_complex_formation
   PAS_chr2-2_0446_folding → DKMPPDa_no_1_fwd_complex  (cytoplasm)

10267. SERSECTRSm_no_1_fwd_complex_formation
   PAS_chr1-4_0463_folding → SERSECTRSm_no_1_fwd_complex  (cytoplasm)

10268. APCADVS_no_1_fwd_complex_formation
   PAS_chr2-1_0885_folding → APCADVS_no_1_fwd_complex  (cytoplasm)

10269. SLD_no_1_fwd_complex_formation
   PAS_chr2-1_0360_folding → SLD_no_1_fwd_complex  (cytoplasm)

10270. SLD_no_1_rvs_complex_formation
   PAS_chr2-1_0360_folding → SLD_no_1_rvs_complex  (cytoplasm)

10271. 16MANASE_no_1_fwd_complex_formation
   PAS_chr4_0790_folding → 16MANASE_no_1_fwd_complex  (cytoplasm)

10272. 16MANASE_no_1_rvs_complex_formation
   PAS_chr4_0790_folding → 16MANASE_no_1_rvs_complex  (cytoplasm)

10273. 34HPPOR_no_1_fwd_complex_formation
   PAS_chr4_0335_folding → 34HPPOR_no_1_fwd_complex  (cytoplasm)

10274. FLDO_no_1_fwd_complex_formation
   PAS_chr3_0377_folding → FLDO_no_1_fwd_complex  (cytoplasm)

10275. FLDO_no_2_fwd_complex_formation
   PAS_chr1-4_0139_folding → FLDO_no_2_fwd_complex  (cytoplasm)

10276. FTHFCLm_no_1_fwd_complex_formation
   PAS_chr4_0247_folding → FTHFCLm_no_1_fwd_complex  (cytoplasm)

10277. NTP3_no_1_fwd_complex_formation
   PAS_chr1-4_0015_folding → NTP3_no_1_fwd_complex  (cytoplasm)

10278. RNA_no_3_fwd_complex_formation
   PAS_chr2-1_0223_folding → RNA_no_3_fwd_complex  (cytoplasm)

10279. RNA_no_5_fwd_complex_formation
   PAS_chr2-2_0309_folding → RNA_no_5_fwd_complex  (cytoplasm)

10280. RNA_no_11_fwd_complex_formation
   PAS_chr4_0344_folding → RNA_no_11_fwd_complex  (cytoplasm)

10281. ACACT9p_no_1_fwd_complex_formation
   PAS_chr2-2_0267_folding → ACACT9p_no_1_fwd_complex  (cytoplasm)

10282. ACACT9p_no_3_fwd_complex_formation
   PAS_chr1-3_0016_folding → ACACT9p_no_3_fwd_complex  (cytoplasm)

10283. LGTHL_no_1_fwd_complex_formation
   PAS_chr4_0842_folding → LGTHL_no_1_fwd_complex  (cytoplasm)

10284. PDE1_no_2_fwd_complex_formation
   PAS_chr1-4_0566_folding → PDE1_no_2_fwd_complex  (cytoplasm)

10285. 13BGH_no_1_fwd_complex_formation
   PAS_chr1-4_0082_folding → 13BGH_no_1_fwd_complex  (cytoplasm)

10286. 3HAO_no_1_fwd_complex_formation
   PAS_chr2-2_0311_folding → 3HAO_no_1_fwd_complex  (cytoplasm)

10287. AATA_no_1_fwd_complex_formation
   PAS_chr1-4_0608_folding → AATA_no_1_fwd_complex  (cytoplasm)

10288. AATA_no_1_rvs_complex_formation
   PAS_chr1-4_0608_folding → AATA_no_1_rvs_complex  (cytoplasm)

10289. ABTA_no_1_fwd_complex_formation
   PAS_chr4_0677_folding → ABTA_no_1_fwd_complex  (cytoplasm)

10290. ABTA_no_2_fwd_complex_formation
   PAS_chr2-1_0107_folding → ABTA_no_2_fwd_complex  (cytoplasm)

10291. ABUTDm_no_2_fwd_complex_formation
   PAS_chr3_0987_folding → ABUTDm_no_2_fwd_complex  (cytoplasm)

10292. ABUTDm_no_3_fwd_complex_formation
   PAS_chr4_0043_folding → ABUTDm_no_3_fwd_complex  (cytoplasm)

10293. ABUTDm_no_4_fwd_complex_formation
   PAS_chr4_0470_folding → ABUTDm_no_4_fwd_complex  (cytoplasm)

10294. ACACT4p_no_1_fwd_complex_formation
   PAS_chr2-2_0267_folding → ACACT4p_no_1_fwd_complex  (cytoplasm)

10295. ACACT4p_no_3_fwd_complex_formation
   PAS_chr1-3_0016_folding → ACACT4p_no_3_fwd_complex  (cytoplasm)

10296. ACACT5p_no_1_fwd_complex_formation
   PAS_chr2-2_0267_folding → ACACT5p_no_1_fwd_complex  (cytoplasm)

10297. ACACT5p_no_3_fwd_complex_formation
   PAS_chr1-3_0016_folding → ACACT5p_no_3_fwd_complex  (cytoplasm)

10298. ACACT6p_no_1_fwd_complex_formation
   PAS_chr2-2_0267_folding → ACACT6p_no_1_fwd_complex  (cytoplasm)

10299. ACACT6p_no_3_fwd_complex_formation
   PAS_chr1-3_0016_folding → ACACT6p_no_3_fwd_complex  (cytoplasm)

10300. ACACT7p_no_1_fwd_complex_formation
   PAS_chr2-2_0267_folding → ACACT7p_no_1_fwd_complex  (cytoplasm)

10301. ACACT7p_no_3_fwd_complex_formation
   PAS_chr1-3_0016_folding → ACACT7p_no_3_fwd_complex  (cytoplasm)

10302. ACACT8p_no_1_fwd_complex_formation
   PAS_chr2-2_0267_folding → ACACT8p_no_1_fwd_complex  (cytoplasm)

10303. ACACT8p_no_3_fwd_complex_formation
   PAS_chr1-3_0016_folding → ACACT8p_no_3_fwd_complex  (cytoplasm)

10304. ACCOACr_no_1_fwd_complex_formation
   PAS_chr1-4_0249_folding → ACCOACr_no_1_fwd_complex  (cytoplasm)

10305. ACCOACr_no_1_rvs_complex_formation
   PAS_chr1-4_0249_folding → ACCOACr_no_1_rvs_complex  (cytoplasm)

10306. ACGAM6PS_no_1_fwd_complex_formation
   PAS_chr4_0060_folding → ACGAM6PS_no_1_fwd_complex  (cytoplasm)

10307. ACGAM6PS_no_1_rvs_complex_formation
   PAS_chr4_0060_folding → ACGAM6PS_no_1_rvs_complex  (cytoplasm)

10308. ACOATAm_no_4_fwd_complex_formation
   PAS_chr2-1_0224_folding → ACOATAm_no_4_fwd_complex  (cytoplasm)

10309. ACOATAm_no_4_rvs_complex_formation
   PAS_chr2-1_0224_folding → ACOATAm_no_4_rvs_complex  (cytoplasm)

10310. ACS_no_1_fwd_complex_formation
   PAS_chr3_0403_folding → ACS_no_1_fwd_complex  (cytoplasm)

10311. ACS_no_2_fwd_complex_formation
   PAS_chr2-1_0767_folding → ACS_no_2_fwd_complex  (cytoplasm)

10312. ADCL_no_1_fwd_complex_formation
   PAS_chr4_0940_folding → ADCL_no_1_fwd_complex  (cytoplasm)

10313. ADCS_no_1_fwd_complex_formation
   PAS_chr2-2_0075_folding → ADCS_no_1_fwd_complex  (cytoplasm)

10314. ADMDC_no_1_fwd_complex_formation
   PAS_chr2-1_0202_folding → ADMDC_no_1_fwd_complex  (cytoplasm)

10315. ADNCYC_no_1_fwd_complex_formation
   PAS_chr1-4_0566_folding → ADNCYC_no_1_fwd_complex  (cytoplasm)

10316. ADNCYC_no_2_fwd_complex_formation
   PAS_chr4_0356_folding → ADNCYC_no_2_fwd_complex  (cytoplasm)

10317. ADNK1_no_1_fwd_complex_formation
   PAS_chr2-2_0162_folding → ADNK1_no_1_fwd_complex  (cytoplasm)

10318. ADPT_no_1_fwd_complex_formation
   PAS_chr3_1138_folding → ADPT_no_1_fwd_complex  (cytoplasm)

10319. ADSK_no_1_fwd_complex_formation
   PAS_chr3_0667_folding → ADSK_no_1_fwd_complex  (cytoplasm)

10320. ADSL1r_no_1_fwd_complex_formation
   PAS_chr2-2_0329_folding → ADSL1r_no_1_fwd_complex  (cytoplasm)

10321. ADSL1r_no_1_rvs_complex_formation
   PAS_chr2-2_0329_folding → ADSL1r_no_1_rvs_complex  (cytoplasm)

10322. ADSL2r_no_1_fwd_complex_formation
   PAS_chr2-2_0329_folding → ADSL2r_no_1_fwd_complex  (cytoplasm)

10323. ADSL2r_no_1_rvs_complex_formation
   PAS_chr2-2_0329_folding → ADSL2r_no_1_rvs_complex  (cytoplasm)

10324. ADSS_no_1_fwd_complex_formation
   PAS_chr4_0613_folding → ADSS_no_1_fwd_complex  (cytoplasm)

10325. AHCi_no_1_fwd_complex_formation
   PAS_chr3_0890_folding → AHCi_no_1_fwd_complex  (cytoplasm)

10326. AICART_no_1_fwd_complex_formation
   PAS_chr2-1_0660_folding → AICART_no_1_fwd_complex  (cytoplasm)

10327. AICART_no_1_rvs_complex_formation
   PAS_chr2-1_0660_folding → AICART_no_1_rvs_complex  (cytoplasm)

10328. AIRCr_no_1_fwd_complex_formation
   PAS_chr3_0085_folding → AIRCr_no_1_fwd_complex  (cytoplasm)

10329. AIRCr_no_1_rvs_complex_formation
   PAS_chr3_0085_folding → AIRCr_no_1_rvs_complex  (cytoplasm)

10330. ALCD19y_no_1_fwd_complex_formation
   PAS_chr3_0744_folding → ALCD19y_no_1_fwd_complex  (cytoplasm)

10331. ALCD19y_no_2_fwd_complex_formation
   PAS_chr1-1_0360_folding → ALCD19y_no_2_fwd_complex  (cytoplasm)

10332. ALCD2x_no_1_fwd_complex_formation
   PAS_chr3_0006_folding → ALCD2x_no_1_fwd_complex  (cytoplasm)

10333. ALCD2x_no_1_rvs_complex_formation
   PAS_chr3_0006_folding → ALCD2x_no_1_rvs_complex  (cytoplasm)

10334. ALCD2x_no_2_fwd_complex_formation
   PAS_chr1-1_0357_folding → ALCD2x_no_2_fwd_complex  (cytoplasm)

10335. ALCD2x_no_2_rvs_complex_formation
   PAS_chr1-1_0357_folding → ALCD2x_no_2_rvs_complex  (cytoplasm)

10336. ALCD2x_no_3_fwd_complex_formation
   PAS_chr4_0576_folding → ALCD2x_no_3_fwd_complex  (cytoplasm)

10337. ALCD2x_no_3_rvs_complex_formation
   PAS_chr4_0576_folding → ALCD2x_no_3_rvs_complex  (cytoplasm)

10338. ALDD19x_no_1_fwd_complex_formation
   PAS_chr2-1_0453_folding → ALDD19x_no_1_fwd_complex  (cytoplasm)

10339. ALDD2xm_no_2_fwd_complex_formation
   PAS_chr3_0987_folding → ALDD2xm_no_2_fwd_complex  (cytoplasm)

10340. ALDD2xm_no_3_fwd_complex_formation
   PAS_chr4_0043_folding → ALDD2xm_no_3_fwd_complex  (cytoplasm)

10341. ALDD2xm_no_4_fwd_complex_formation
   PAS_chr4_0470_folding → ALDD2xm_no_4_fwd_complex  (cytoplasm)

10342. ALLTAHr_no_1_fwd_complex_formation
   PAS_chr2-1_0749_folding → ALLTAHr_no_1_fwd_complex  (cytoplasm)

10343. ALLTAHr_no_1_rvs_complex_formation
   PAS_chr2-1_0749_folding → ALLTAHr_no_1_rvs_complex  (cytoplasm)

10344. ALLTNr_no_1_fwd_complex_formation
   PAS_chr1-3_0023_folding → ALLTNr_no_1_fwd_complex  (cytoplasm)

10345. ALLTNr_no_1_rvs_complex_formation
   PAS_chr1-3_0023_folding → ALLTNr_no_1_rvs_complex  (cytoplasm)

10346. ALPHNH_no_1_fwd_complex_formation
   PAS_chr4_0173_folding → ALPHNH_no_1_fwd_complex  (cytoplasm)

10347. AMID3_no_1_fwd_complex_formation
   PAS_chr3_0283_folding → AMID3_no_1_fwd_complex  (cytoplasm)

10348. ANPRT_no_1_fwd_complex_formation
   PAS_chr4_0294_folding → ANPRT_no_1_fwd_complex  (cytoplasm)

10349. ANS_no_1_fwd_complex_formation
   PAS_chr3_0962_folding → ANS_no_1_fwd_complex  (cytoplasm)

10350. ANS_no_2_fwd_complex_formation
   PAS_chr2-1_0158_folding → ANS_no_2_fwd_complex  (cytoplasm)

10351. ANS_no_3_fwd_complex_formation
   PAS_chr2-2_0075_folding → ANS_no_3_fwd_complex  (cytoplasm)

10352. ARGN_no_1_fwd_complex_formation
   PAS_chr2-2_0288_folding → ARGN_no_1_fwd_complex  (cytoplasm)

10353. ARGN_no_2_fwd_complex_formation
   PAS_chr4_0684_folding → ARGN_no_2_fwd_complex  (cytoplasm)

10354. ARGSL_no_1_fwd_complex_formation
   PAS_chr1-1_0389_folding → ARGSL_no_1_fwd_complex  (cytoplasm)

10355. ARGSL_no_1_rvs_complex_formation
   PAS_chr1-1_0389_folding → ARGSL_no_1_rvs_complex  (cytoplasm)

10356. ARGSSr_no_1_fwd_complex_formation
   PAS_chr3_0216_folding → ARGSSr_no_1_fwd_complex  (cytoplasm)

10357. ARGSSr_no_1_rvs_complex_formation
   PAS_chr3_0216_folding → ARGSSr_no_1_rvs_complex  (cytoplasm)

10358. ARGTRS_no_1_fwd_complex_formation
   PAS_chr3_0166_folding → ARGTRS_no_1_fwd_complex  (cytoplasm)

10359. ARGTRSm_no_1_fwd_complex_formation
   PAS_chr3_0166_folding → ARGTRSm_no_1_fwd_complex  (cytoplasm)

10360. ASADi_no_1_fwd_complex_formation
   PAS_chr3_0471_folding → ASADi_no_1_fwd_complex  (cytoplasm)

10361. ASNN_no_1_fwd_complex_formation
   PAS_chr3_0591_folding → ASNN_no_1_fwd_complex  (cytoplasm)

10362. ASNS1_no_1_fwd_complex_formation
   PAS_chr3_0675_folding → ASNS1_no_1_fwd_complex  (cytoplasm)

10363. ASNS1_no_2_fwd_complex_formation
   PAS_chr3_0199_folding → ASNS1_no_2_fwd_complex  (cytoplasm)

10364. ASNTRS_no_1_fwd_complex_formation
   PAS_chr1-1_0390_folding → ASNTRS_no_1_fwd_complex  (cytoplasm)

10365. ASPCT_no_1_fwd_complex_formation
   PAS_chr2-2_0142_folding → ASPCT_no_1_fwd_complex  (cytoplasm)

10366. ASPKi_no_1_fwd_complex_formation
   PAS_chr4_0150_folding → ASPKi_no_1_fwd_complex  (cytoplasm)

10367. ASPTA_no_1_fwd_complex_formation
   PAS_chr4_0974_folding → ASPTA_no_1_fwd_complex  (cytoplasm)

10368. ASPTA_no_1_rvs_complex_formation
   PAS_chr4_0974_folding → ASPTA_no_1_rvs_complex  (cytoplasm)

10369. ASPTAp_no_1_fwd_complex_formation
   PAS_chr4_0974_folding → ASPTAp_no_1_fwd_complex  (cytoplasm)

10370. ASPTAp_no_1_rvs_complex_formation
   PAS_chr4_0974_folding → ASPTAp_no_1_rvs_complex  (cytoplasm)

10371. ASPTRS_no_1_fwd_complex_formation
   PAS_chr1-4_0095_folding → ASPTRS_no_1_fwd_complex  (cytoplasm)

10372. ATPATF1_no_1_fwd_complex_formation
   PAS_chr1-1_0323_folding → ATPATF1_no_1_fwd_complex  (cytoplasm)

10373. ATPPRT_no_1_fwd_complex_formation
   PAS_chr1-4_0234_folding → ATPPRT_no_1_fwd_complex  (cytoplasm)

10374. BACCL_no_1_fwd_complex_formation
   PAS_chr3_0569_folding → BACCL_no_1_fwd_complex  (cytoplasm)

10375. BPNT_no_1_fwd_complex_formation
   PAS_chr2-1_0547_folding → BPNT_no_1_fwd_complex  (cytoplasm)

10376. C3STDH1_no_1_fwd_complex_formation
   PAS_chr1-4_0604_folding → C3STDH1_no_1_fwd_complex  (cytoplasm)

10377. C3STKR1_no_1_fwd_complex_formation
   PAS_chr2-1_0628_folding → C3STKR1_no_1_fwd_complex  (cytoplasm)

10378. CBPS_no_2_fwd_complex_formation
   PAS_chr2-2_0142_folding → CBPS_no_2_fwd_complex  (cytoplasm)

10379. CHOLK_no_1_fwd_complex_formation
   PAS_chr1-4_0390_folding → CHOLK_no_1_fwd_complex  (cytoplasm)